A KEGG organism pathway
Organism: Bradyrhizobium genosp. A (Prokaryotes > Bacteria > Alphaproteobacteria > Bradyrhizobium)
The steps and any description are KEGG's general ones. This genome's genes are matched to them by orthology.
Only part of this genome's gene assignments is listed here.

[Genes]
  ffs (ACP2YP_37500): signal recognition particle 4.5S RNA [K01983]
  secA (ACP2YP_03105): preprotein translocase subunit SecA [K03070; EC 7.4.2.8]
  secB (ACP2YP_01335): preprotein translocase subunit SecB [K03071]
  secE (ACP2YP_24460): preprotein translocase subunit SecE [K03073]
  secF (ACP2YP_21135): preprotein translocase subunit SecF [K03074]
  secG (ACP2YP_21450): preprotein translocase subunit SecG [K03075]
  lepB (ACP2YP_22675): signal peptidase I [K03100; EC 3.4.21.89]
  lepB (ACP2YP_25850): signal peptidase I [K03100; EC 3.4.21.89]
  lepB (ACP2YP_37730): signal peptidase I [K03100; EC 3.4.21.89]
  lspA (ACP2YP_06410): signal peptidase II [K03101; EC 3.4.23.36]
  lspA (ACP2YP_08720): signal peptidase II [K03101; EC 3.4.23.36]
  ffh (ACP2YP_02140): signal recognition particle subunit SRP54 [K03106; EC 3.6.5.4]
  ftsY (ACP2YP_02180): fused signal recognition particle receptor [K03110]
  tatB (ACP2YP_21190): sec-independent protein translocase protein TatB [K03117]
  tatC (ACP2YP_21185): sec-independent protein translocase protein TatC [K03118]
  yajC (ACP2YP_21145): preprotein translocase subunit YajC [K03210]
  yidC (ACP2YP_37410): YidC/Oxa1 family membrane protein insertase [K03217]

The pathway described above: Protein export - Bradyrhizobium genosp. A
KEGG pathway bgea03060
Class: Genetic Information Processing > Folding, sorting and degradation
